One subsystem of KBase model GCF_000195875.1, a genome-scale metabolic model of Mycoplasmopsis pulmonis UAB CTIP: 3 reactions.
The model file names no subsystems; reactions are grouped by the subsystem or pathway that their identifiers have in BiGG, VMH, KEGG or MetaCyc, so a group may be only a fragment of its pathway.

1. 4-hydroxybenzoate,NADPH:oxygen oxidoreductase (3-hydroxylating), EC 1.14.13.2, 1.14.13.33
   H2O + NADP + Protocatechuate => NADPH + O2 + H+ + 4-Hydroxybenzoate  (cytosol)
   KEGG R01298

2. 2-hydroxymuconate-semialdehyde formylhydrolase, EC 3.7.1.9
   Formate + H+ + Oxopent-4-enoate => H2O + 2-Hydroxymuconic semialdehyde  (cytosol)
   KEGG R02604

3. Catechol:oxygen 2,3-oxidoreductase(decyclizing), EC 1.13.11.2
   H+ + 2-Hydroxymuconic semialdehyde => O2 + Catechol  (cytosol)
   KEGG R00816

Subsystem: Benzoate degradation